glycolysis I (from glucose 6-phosphate) in an organism or community that the file does not name
Subsystem of GCF_000154205.1_ASM15420v1_genomic (zimmmermann-kogadeeva-group/GEMsembler), a genome-scale metabolic model of an organism or community that the file does not name. It holds 43 reactions and 16 genes.

reaction | equation | compartment | EC | gene rule | PMID
2-phospho-D-glycerate hydro-lyase (phosphoenolpyruvate-forming) | 2-Phospho-D-glycerate <=> H2O + Phosphoenolpyruvate | cytosol | 4.2.1.11 | NZ_DS362241.1_147813_149093 or NZ_DS362249.1_208053_209306 | -
ATP:pyruvate 2-O-phosphotransferase | H+ + ADP + Phosphoenolpyruvate => Pyruvate + ATP | cytosol | 2.7.1.40 | NZ_DS362248.1_325996_324602 | -
ATP:pyruvate,water phosphotransferase | Pyruvate + H2O + ATP => 3 H+ + Phosphate + AMP + Phosphoenolpyruvate | cytosol | 2.7.9.2 | - | -
GTP:pyruvate 2-O-phosphotransferase | H+ + Phosphoenolpyruvate + GDP => Pyruvate + GTP | cytosol | 2.7.1.40 | NZ_DS362248.1_325996_324602 | -
CTP:pyruvate 2-O-phosphotransferase | H+ + Phosphoenolpyruvate + CDP => Pyruvate + CTP | cytosol | 2.7.1.40 | NZ_DS362248.1_325996_324602 | -
CTP:D-fructose-6-phosphate 1-phosphotransferase | CTP + D-fructose-6-phosphate => H+ + CDP + D-fructose-1,6-bisphosphate | cytosol | 2.7.1.11 | NZ_DS362238.1_104237_105211 or NZ_DS362239.1_78042_77065 or NZ_DS362242.1_124917_125879 | -
D-Fructose-1,6-bisphosphate 1-phosphohydrolase | H2O + D-fructose-1,6-bisphosphate => Phosphate + D-fructose-6-phosphate | cytosol | 3.1.3.11 | NZ_DS362244.1_108976_110934 | -
ATP:D-fructose-6-phosphate 1-phosphotransferase | ATP + D-fructose-6-phosphate => H+ + ADP + D-fructose-1,6-bisphosphate | cytosol | 2.7.1.11 | NZ_DS362238.1_104237_105211 or NZ_DS362239.1_78042_77065 or NZ_DS362242.1_124917_125879 | -
D-fructose-1,6-bisphosphate D-glyceraldehyde-3-phosphate-lyase (glycerone-phosphate-forming) | D-fructose-1,6-bisphosphate <=> Glycerone-phosphate + Glyceraldehyde3-phosphate | cytosol | 4.1.2.13, 4.1.2.7 | NZ_DS362238.1_101302_102342 or NZ_DS362241.1_133485_132493 | -
D-glyceraldehyde-3-phosphate aldose-ketose-isomerase | Glyceraldehyde3-phosphate <=> Glycerone-phosphate | cytosol | 5.3.1.1 | NZ_DS362247.1_252179_252922 | -
Sedoheptulose 1,7-bisphosphate D-glyceraldehyde-3-phosphate-lyase | Sedoheptulose 1,7-bisphosphate <=> Glycerone-phosphate + D-Erythrose4-phosphate | cytosol | 4.1.2.13, 4.1.2.7 | NZ_DS362238.1_101302_102342 or NZ_DS362241.1_133485_132493 | -
D-Fructose 1-phosphate D-glyceraldehyde-3-phosphate-lyase | D-fructose-1-phosphate <=> Glycerone-phosphate + D-Glyceraldehyde | cytosol | 4.1.2.13, 4.1.2.7 | NZ_DS362238.1_101302_102342 or NZ_DS362241.1_133485_132493 | -
beta-D-fructose-1,6-bisphosphate D-glyceraldehyde-3-phosphate-lyase (glycerone-phosphate-forming) | 1,6-di-O-phosphonato-beta-D-fructofuranose <=> Glycerone-phosphate + Glyceraldehyde3-phosphate | cytosol | 4.1.2.13, 4.1.2.7 | NZ_DS362238.1_101302_102342 or NZ_DS362241.1_133485_132493 | -
D-Glyceraldehyde-3-phosphate:NAD+ oxidoreductase(phosphorylating) | Phosphate + NAD + Glyceraldehyde3-phosphate <=> H+ + NADH + 1,3-Bisphospho-D-glycerate | cytosol | 1.2.1.12 | NZ_DS362220.1_21258_22247 | -
ATP:3-phospho-D-glycerate 1-phosphotransferase | ATP + 3-Phosphoglycerate <=> ADP + 1,3-Bisphospho-D-glycerate | cytosol | 2.7.2.3 | NZ_DS362240.1_137957_136692 | -
UTP:D-fructose-6-phosphate 1-phosphotransferase | UTP + D-fructose-6-phosphate => H+ + UDP + D-fructose-1,6-bisphosphate | cytosol | 2.7.1.11 | NZ_DS362238.1_104237_105211 or NZ_DS362239.1_78042_77065 or NZ_DS362242.1_124917_125879 | -
ITP:D-fructose-6-phosphate 1-phosphotransferase | ITP + D-fructose-6-phosphate => H+ + IDP + D-fructose-1,6-bisphosphate | cytosol | 2.7.1.11 | NZ_DS362238.1_104237_105211 or NZ_DS362239.1_78042_77065 or NZ_DS362242.1_124917_125879 | -
ITP:pyruvate 2-O-phosphotransferase | H+ + Phosphoenolpyruvate + IDP => Pyruvate + ITP | cytosol | 2.7.1.40 | NZ_DS362248.1_325996_324602 | -
ITP:Sedoheptulose 7-phosphate 1-phosphotransferase | ITP + Sedoheptulose7-phosphate => H+ + IDP + Sedoheptulose 1,7-bisphosphate | cytosol | 2.7.1.11 | NZ_DS362238.1_104237_105211 or NZ_DS362239.1_78042_77065 or NZ_DS362242.1_124917_125879 | -
ITP:D-Tagatose 6-phosphate 1-phosphotransferase | ITP + D-Tagatose 6-phosphate => H+ + IDP + D-Tagatose 1,6-biphosphate | cytosol | 2.7.1.11 | NZ_DS362238.1_104237_105211 or NZ_DS362239.1_78042_77065 or NZ_DS362242.1_124917_125879 | -
ITP:D-fructose-6-phosphate 1-phosphotransferase | ITP + 6-O-phosphonato-beta-D-fructofuranose => H+ + IDP + 1,6-di-O-phosphonato-beta-D-fructofuranose | cytosol | 2.7.1.11 | NZ_DS362238.1_104237_105211 or NZ_DS362239.1_78042_77065 or NZ_DS362242.1_124917_125879 | -
beta-D-Fructose 1,6-bisphosphate 1-phosphohydrolase | H2O + 1,6-di-O-phosphonato-beta-D-fructofuranose => Phosphate + 6-O-phosphonato-beta-D-fructofuranose | cytosol | 3.1.3.11 | NZ_DS362244.1_108976_110934 | -
CTP:D-fructose-6-phosphate 1-phosphotransferase | CTP + 6-O-phosphonato-beta-D-fructofuranose => H+ + CDP + 1,6-di-O-phosphonato-beta-D-fructofuranose | cytosol | 2.7.1.11 | NZ_DS362238.1_104237_105211 or NZ_DS362239.1_78042_77065 or NZ_DS362242.1_124917_125879 | -
Fructose-bisphosphatase | H2O + 1,6-di-O-phosphonato-beta-D-fructofuranose => Phosphate + D-fructose-6-phosphate | cytosol | 3.1.3.11 | NZ_DS362244.1_108976_110934 | -
D-glucose-6-phosphate aldose-ketose-isomerase | D-glucose-6-phosphate <=> D-fructose-6-phosphate | cytosol | 5.3.1.9 | NZ_DS362242.1_164379_165710 | -
beta-D-Glucose 6-phosphate ketol-isomerase | beta-D-Glucose 6-phosphate <=> D-fructose-6-phosphate | cytosol | 5.3.1.9 | NZ_DS362242.1_164379_165710 | -
UTP:D-fructose-6-phosphate 1-phosphotransferase | UTP + 6-O-phosphonato-beta-D-fructofuranose => H+ + UDP + 1,6-di-O-phosphonato-beta-D-fructofuranose | cytosol | 2.7.1.11 | NZ_DS362238.1_104237_105211 or NZ_DS362239.1_78042_77065 or NZ_DS362242.1_124917_125879 | -
alpha-D-Glucose 6-phosphate ketol-isomerase | 6-O-phosphonato-alpha-D-glucopyranose <=> 6-O-phosphonato-beta-D-fructofuranose | cytosol | 5.3.1.9 | NZ_DS362242.1_164379_165710 | -
ATP:D-fructose-6-phosphate 1-phosphotransferase | ATP + 6-O-phosphonato-beta-D-fructofuranose => H+ + ADP + 1,6-di-O-phosphonato-beta-D-fructofuranose | cytosol | 2.7.1.11 | NZ_DS362238.1_104237_105211 or NZ_DS362239.1_78042_77065 or NZ_DS362242.1_124917_125879 | -
CTP:Sedoheptulose 7-phosphate 1-phosphotransferase | CTP + Sedoheptulose7-phosphate => H+ + CDP + Sedoheptulose 1,7-bisphosphate | cytosol | 2.7.1.11 | NZ_DS362238.1_104237_105211 or NZ_DS362239.1_78042_77065 or NZ_DS362242.1_124917_125879 | -
CTP:D-Tagatose 6-phosphate 1-phosphotransferase | CTP + D-Tagatose 6-phosphate => H+ + CDP + D-Tagatose 1,6-biphosphate | cytosol | 2.7.1.11 | NZ_DS362238.1_104237_105211 or NZ_DS362239.1_78042_77065 or NZ_DS362242.1_124917_125879 | -
UTP:pyruvate 2-O-phosphotransferase | H+ + UDP + Phosphoenolpyruvate => Pyruvate + UTP | cytosol | 2.7.1.40 | NZ_DS362248.1_325996_324602 | -
UTP:Sedoheptulose 7-phosphate 1-phosphotransferase | UTP + Sedoheptulose7-phosphate => H+ + UDP + Sedoheptulose 1,7-bisphosphate | cytosol | 2.7.1.11 | NZ_DS362238.1_104237_105211 or NZ_DS362239.1_78042_77065 or NZ_DS362242.1_124917_125879 | -
UTP:D-Tagatose 6-phosphate 1-phosphotransferase | UTP + D-Tagatose 6-phosphate => H+ + UDP + D-Tagatose 1,6-biphosphate | cytosol | 2.7.1.11 | NZ_DS362238.1_104237_105211 or NZ_DS362239.1_78042_77065 or NZ_DS362242.1_124917_125879 | -
dATP:pyruvate 2-O-phosphotransferase | H+ + Phosphoenolpyruvate + dADP => Pyruvate + dATP | cytosol | 2.7.1.40 | NZ_DS362248.1_325996_324602 | -
dGTP:pyruvate 2-O-phosphotransferase | H+ + Phosphoenolpyruvate + dGDP => Pyruvate + dGTP | cytosol | 2.7.1.40 | NZ_DS362248.1_325996_324602 | -
NTP:pyruvate O2-phosphotransferase | H+ + Phosphoenolpyruvate + NDP => Pyruvate + NTP | cytosol | 2.7.1.40 | NZ_DS362248.1_325996_324602 | -
2,3-bisphospho-D-glycerate 2-phosphohydrolase | H2O + DPG => 2 H+ + Phosphate + 3-Phosphoglycerate | cytosol | 5.4.2.11, 3.1.3.13 | NZ_DS362238.1_102359_103093 or NZ_DS362243.1_15340_16077 | -
2-Phospho-D-glycerate 2,3-phosphomutase | 2-Phospho-D-glycerate <=> 3-Phosphoglycerate | cytosol | 5.4.2.12 | NZ_DS362238.1_102359_103093 or NZ_DS362243.1_15340_16077 or NZ_DS362248.1_132331_130823 | -
ATP:Sedoheptulose 7-phosphate 1-phosphotransferase | ATP + Sedoheptulose7-phosphate => H+ + ADP + Sedoheptulose 1,7-bisphosphate | cytosol | 2.7.1.11 | NZ_DS362238.1_104237_105211 or NZ_DS362239.1_78042_77065 or NZ_DS362242.1_124917_125879 | -
alpha-D-Glucose 6-phosphate ketol-isomerase | D-glucose-6-phosphate <=> beta-D-Glucose 6-phosphate | cytosol | 5.3.1.9 | NZ_DS362242.1_164379_165710 | -
ATP:D-tagatose-6-phosphate 1-phosphotransferase | ATP + D-Tagatose 6-phosphate => H+ + ADP + D-Tagatose 1,6-biphosphate | cytosol | 2.7.1.11 | NZ_DS362238.1_104237_105211 or NZ_DS362239.1_78042_77065 or NZ_DS362242.1_124917_125879 | -
3-Phospho-D-erythronate hydro-lyase | 3-Phospho-D-erythronate <=> H2O + Phosphoenol-4-deoxy-3-tetrulosonate | cytosol | 4.2.1.11 | NZ_DS362241.1_147813_149093 or NZ_DS362249.1_208053_209306 | -